Beta-alanine metabolism in Salmonella enterica subsp enterica serovar Enteritidis str CDC 2010K 1444
Subsystem of AGORA2 Salmonella enterica subsp enterica serovar Enteritidis str CDC 2010K 1444, a genome-scale metabolic model of Salmonella enterica subsp enterica serovar Enteritidis str CDC 2010K 1444, version 2.01. It holds 4 reactions and 3 genes.

reaction | equation | compartment | EC | gene rule | PMID
Aminobutyraldehyde Dehydrogenase | 4-Aminobutanal + H2O + NAD+ → 4-Aminobutanoate + 2 H+ + NADH | cytosol | 1.2.1.-, 1.2.1.19, 1.2.1.3 | SEEE1444_RS45285 or SEEE1444_RS34205 | -
4-Aminobutyraldehyde:nad[c]+ oxidoreductase | 4-Aminobutanal + H2O + NADP+ ⇌ 4-Aminobutanoate + 2 H+ + NADPH | cytosol | 1.2.1.3 | SEEE1444_RS45285 | -
Aspartate 1-Decarboxylase | L-aspartate + H+ → beta-alanine + CO2 | cytosol | 4.1.1.11, 4.1.1.15 | 886716.3.750.peg | -
Beta-Aminopropion Aldehyde:NAD+ Oxidoreductase | beta-Aminopropion aldehyde + H2O + NAD+ → beta-alanine + 2 H+ + NADH | cytosol | - | SEEE1444_RS45285 | -

Genes: SEEE1444_RS45285, SEEE1444_RS34205, 886716.3.750.peg